# Degradation of aromatic compounds - Methanosarcina sp. Kolksee
KEGG pathway mek01220
Organism: Methanosarcina sp. Kolksee (Prokaryotes > Archaea > Methanobacteriota > Methanosarcina)
Derived from the reference map by orthology, which does not show that the pathway is active here.
Class: Pathway map

Reactions
- 2-Carboxy-2,5-dihydro-5-oxofuran-2-acetate => 2-Oxo-2,3-dihydrofuran-5-acetate. 2-Carboxy-2,5-dihydro-5-oxofuran-2-acetate <=> 2-Oxo-2,3-dihydrofuran-5-acetate + CO2 (R03470, EC 4.1.1.44). Catalysed by 4-carboxymuconolactone decarboxylase: MSKOL_0342.
- Phenol => 4-Hydroxybenzoate. 4-Hydroxybenzoate <=> Phenol + CO2 (R01238, EC 4.1.1.61). Catalysed by flavin prenyltransferase: MSKOL_2566.
- 1-Hydroxymethylnaphthalene => 1-Naphthaldehyde. 1-Hydroxymethylnaphthalene + NAD+ <=> 1-Naphthaldehyde + NADH + H+ (R06917, EC 1.1.1.1). Catalysed by alcohol dehydrogenase: MSKOL_1725.
- (2-Naphthyl)methanol => 2-Naphthaldehyde. (2-Naphthyl)methanol + NAD+ <=> 2-Naphthaldehyde + NADH + H+ (R06927, EC 1.1.1.1). Catalysed by alcohol dehydrogenase: MSKOL_1725.
